Pathway: Selenocompound metabolism - Nocardioides sp. L-11A
KEGG pathway nocd00450
Organism: Nocardioides sp. L-11A (Prokaryotes > Bacteria > Actinomycetota > Nocardioides)
Derived from the reference map by orthology, which does not show that the pathway is active here.
Class: Metabolism > Metabolism of other amino acids

## Reactions
- L-Selenocysteine => L-Alanine + Hydrogen selenide. L-Selenocysteine + Reduced acceptor <=> Hydrogen selenide + L-Alanine + Acceptor (R03599, EC 4.4.1.16). Catalysed by cysteine desulfurase / selenocysteine lyase: QJ852_13500.
- Selenate => Adenylyl selenate. ATP + Selenate <=> Diphosphate + Adenylyl selenate (R04929, EC 2.7.7.4). Catalysed by sulfate adenylyltransferase subunit 1: QJ852_04690; sulfate adenylyltransferase subunit 2: cysD (QJ852_04695).
- L-Selenocysteine => L-Selenocystathionine. O-Phosphorylhomoserine + L-Selenocysteine <=> L-Selenocystathionine + Orthophosphate (R04944, EC 2.5.1.48). Catalysed by cystathionine gamma-synthase: QJ852_06780, QJ852_09465.
- L-Selenocystathionine => Selenohomocysteine. L-Selenocystathionine + H2O <=> Selenohomocysteine + Ammonia + Pyruvate (R04941, EC 4.4.1.13). Catalysed by cysteine-S-conjugate beta-lyase: QJ852_22075.
- Selenohomocysteine => L-Selenomethionine. Selenohomocysteine + 5-Methyltetrahydropteroyltri-L-glutamate <=> L-Selenomethionine + Tetrahydropteroyltri-L-glutamate (R09365, EC 2.1.1.13). Catalysed by 5-methyltetrahydrofolate--homocysteine methyltransferase: metH (QJ852_13910).
- L-Selenomethionine => Methaneselenol. L-Selenomethionine + H2O <=> Methaneselenol + Ammonia + 2-Oxobutanoate (R04770, EC 4.4.1.11). Catalysed by methionine-gamma-lyase: QJ852_10365.
- L-Selenomethionine => Selenomethionyl-tRNA(Met). ATP + L-Selenomethionine + tRNA(Met) <=> AMP + Diphosphate + Selenomethionyl-tRNA(Met) (R04773, EC 6.1.1.10). Catalysed by methionyl-tRNA synthetase: metG (QJ852_19275).
- L-Selenocysteine => L-Selenocystathionine. O-Succinyl-L-homoserine + L-Selenocysteine <=> L-Selenocystathionine + Succinate (R04946, EC 2.5.1.48). Catalysed by cystathionine gamma-synthase: QJ852_06780, QJ852_09465.
- Selenite => Hydrogen selenide. Hydrogen selenide + 3 NADP+ + 3 H2O <=> Selenite + 3 NADPH + 5 H+ (R03596, EC 1.8.1.9). Catalysed by thioredoxin reductase (NADPH): QJ852_05820, trxB (QJ852_27170).
- Methylselenic acid => Methaneselenol. 2 NADPH + 2 H+ + Methylselenic acid <=> 2 NADP+ + 2 H2O + Methaneselenol (R09372, EC 1.8.1.9). Catalysed by thioredoxin reductase (NADPH): QJ852_05820, trxB.
